Retinol metabolism in Lactiplantibacillus plantarum
Subsystem of Lactobacillus plantarum strain Nizo2257 (Tjmoutinho/Lactobacillus), a genome-scale metabolic model of Lactiplantibacillus plantarum. It holds 4 reactions and 6 genes.
The model file names no subsystems; reactions are grouped by the subsystem or pathway that their identifiers have in BiGG, VMH, KEGG or MetaCyc, so a group may be only a fragment of its pathway.

- Palmitoyl-CoA + Retinol <-> CoA + Retinol palmitate in the cytosol. Palmitoyl-CoA:retinol O-acyltransferase (EC 2.3.1.76), encoded by 1590_._232_._peg_._1110.
- Retinol + Acyl-CoA <-> CoA + H+ + Retinyl ester in the cytosol. Acyl-CoA:retinol O-acyltransferase (EC 2.3.1.76), encoded by 1590_._232_._peg_._1110.
- NAD + Retinol <-> NADH + H+ + Retinal in the cytosol. Retinol:NAD+ oxidoreductase (EC 1.1.1.1, 1.1.1.105), encoded by 1590_._232_._peg_._1264 or 1590_._232_._peg_._1309 or 1590_._232_._peg_._1553 or 1590_._232_._peg_._1681 or 1590_._232_._peg_._2628.
- Palmitoyl-CoA + 11-cis-Retinol <-> CoA + 11-cis-Retinyl palmitate in the cytosol. Palmitoyl-CoA:retinol O-acyltransferase (EC 2.3.1.76), encoded by 1590_._232_._peg_._1110.

Genes: 1590_._232_._peg_._1110, 1590_._232_._peg_._1264, 1590_._232_._peg_._1309, 1590_._232_._peg_._1553, 1590_._232_._peg_._1681, 1590_._232_._peg_._2628